Histidine metabolism in Actinomyces oris (metagenomic species pangenome msp_0437c)
Subsystem of Gut microbiome atlas model msp_0437c, a genome-scale metabolic model of Actinomyces oris (metagenomic species pangenome msp_0437c). It holds 10 reactions.
The model file names no subsystems; reactions are grouped by the subsystem or pathway that their identifiers have in BiGG, VMH, KEGG or MetaCyc, so a group may be only a fragment of its pathway.

- ATP + PRPP → PPi + Phosphoribosyl-ATP in the cytosol. 1-(5-Phospho-D-ribosyl)-ATP:pyrophosphate phosphoribosyl-transferase (EC 2.4.2.17), no gene assigned.
- H2O + Phosphoribosyl-ATP → PPi + Phosphoribosyl-AMP in the cytosol. Phosphoribosyl-ATP pyrophosphohydrolase (EC 3.6.1.31), no gene assigned.
- H2O + Phosphoribosyl-AMP ⇌ phosphoribosylformiminoaicar-phosphate in the cytosol. 1-(5-phospho-D-ribosyl)-AMP 1,6-hydrolase (EC 3.5.4.19), no gene assigned.
- phosphoribosylformiminoaicar-phosphate ⇌ phosphoribulosylformimino-AICAR-phosphate in the cytosol. N-(5'-Phospho-D-ribosylformimino)-5-amino-1- (EC 5.3.1.16), no gene assigned.
- L-Glutamine + phosphoribulosylformimino-AICAR-phosphate → L-Glutamate + H+ + D-erythro-imidazol-glycerol-phosphate + AICAR in the cytosol. Imidazole-glycerol-3-phosphate synthase (EC 2.4.2.-, 4.1.3.-, 4.3.2.10), no gene assigned.
- 2-Oxoglutarate + L-histidinol-phosphate ⇌ L-Glutamate + imidazole acetol-phosphate in the cytosol. 5-Amino-2-oxopentanoate:2-oxoglutarate aminotransferase (EC 2.6.1.9), no gene assigned.
- D-erythro-imidazol-glycerol-phosphate → H2O + imidazole acetol-phosphate in the cytosol. D-erythro-1-(Imidazol-4-yl)glycerol 3-phosphate hydro-lyase (EC 4.2.1.19), no gene assigned.
- H2O + Carnosine ⇌ beta-Alanine + L-Histidine in the cytosol. Nalpha-(beta-alanyl)-L-histidine hydrolase (EC 3.4.13.3, 3.4.13.20), no gene assigned.
- H2O + L-histidinol-phosphate → Phosphate + H+ + L-Histidinol in the cytosol. L-Histidinol-phosphate phosphohydrolase (EC 3.1.3.15), no gene assigned.
- H2O + NAD + Imidazole acetaldehyde → NADH + 2 H+ + 4-Imidazoleacetate in the cytosol. Imidazole acetaldehyde:NAD+ oxidoreductase (EC 1.2.1.3), no gene assigned.